One subsystem of Roseibacterium-elongatum (paromita98/RECONSTRUCTION-OF-GENOME-SCALE-METABOLIC-MODEL), a genome-scale metabolic model of Roseicyclus elongatus: 4 reactions and 1 gene.

- 2-Oxoglutarate + L-Leucine <-> L-Glutamate + 4MOP in the cytosol. L-Leucine:2-oxoglutarate aminotransferase (EC 2.6.1.42), encoded by NZ_CP004372_1_1203467_1204297.
- 2-Oxoglutarate + L-Valine <-> L-Glutamate + 3-Methyl-2-oxobutanoate in the cytosol. L-Valine:2-oxoglutarate aminotransferase (EC 2.6.1.42), encoded by NZ_CP004372_1_1203467_1204297.
- 2-Oxoglutarate + L-Isoleucine <-> L-Glutamate + 3MOP in the cytosol. L-Isoleucine:2-oxoglutarate aminotransferase (EC 2.6.1.42), encoded by NZ_CP004372_1_1203467_1204297.
- CoA + 2-Oxobutyrate + 2 Oxidizedferredoxin -> H+ + CO2 + Propionyl-CoA + 2 Reducedferredoxin in the cytosol. 2-oxobutanoate:ferredoxin 2-oxidoreductase (CoA-propionylating) (EC 1.2.7.1, 1.2.7.2), no gene assigned.

Subsystem: PWY-8184